De Novo Triacylglycerol Biosynthesis TG(i-20:0/17:0/i-13:0) (SMP0040030, PW040934)

Organism: Homo sapiens
Category: Metabolic

Description
A triglyceride (TG, triacylglycerol, TAG, or triacylglyceride) is an ester derived from glycerol and three fatty acids. Triglycerides are the main constituents of body fat in humans and other animals, as well as vegetable fat. They are also present in the blood to enable the bidirectional transference of adipose fat and blood glucose from the liver, and are a major component of human skin oils. (Wikipedia) De novo biosynthesis of triglycerides is also known as the phosphatidic acid pathway, and it is mainly associated with the liver and adipose tissue. All membrane-localized enzymes are coloured dark green in the image. First, dihydroxyacetone phosphate (or glycerone phosphate) from glycolysis is used by the cytosolic enzyme glycerol-3-phosphate dehydrogenase [NAD(+)] to synthesize sn-glycerol 3-phosphate. Second, the mitochondrial outer membrane enzyme glycerol-3-phosphate acyltransferase esterifies an acyl-group to the sn-1 position of sn-glycerol 3-phosphate to form 1-acyl-sn-glycerol 3-phosphate (lysophosphatidic acid or LPA). The next three steps are localized to the endoplasmic reticulum membrane. The enzyme 1-acyl-sn-glycerol-3-phosphate acyltransferase converts LPA into phosphatidic acid (1,2-diacyl-sn-glycerol 3-phosphate) by esterifying an acyl-group to the sn-2 position of the glycerol backbone. Next, magnesium-dependent phosphatidate phosphatase catalyzes the conversion of phosphatidic acid into diacylglycerol. Last, the enzyme diacylglycerol O-acyltransferase synthesizes triacylglycerol from diacylglycerol and a fatty acyl-CoA.

Reactions
1. NADH + Dihydroxyacetone phosphate + Hydrogen Ion => NAD + Glycerol 3-phosphate; catalysed by Glycerol-3-phosphate dehydrogenase [NAD(+)], cytoplasmic (GPD1)
2. Isoeicosanoyl-CoA + Glycerol 3-phosphate => Coenzyme A + LPA(i-20:0/0:0); catalysed by Glycerol-3-phosphate acyltransferase 1, mitochondrial (GPAM)
3. Heptadecanoyl-CoA + LPA(i-20:0/0:0) => Coenzyme A + PA(i-20:0/17:0); catalysed by 1-acyl-sn-glycerol-3-phosphate acyltransferase alpha (AGPAT1)
4. Water + PA(i-20:0/17:0) => DG(i-20:0/17:0/0:0) + Phosphate; catalysed by Phosphatidate phosphatase LPIN1 (LPIN1)
5. Isotridecanoyl-CoA + DG(i-20:0/17:0/0:0) => Coenzyme A + TG(i-20:0/17:0/i-13:0); catalysed by Diacylglycerol O-acyltransferase 1 (DGAT1)

Linked pathways
Glycolysis via Dihydroxyacetone phosphate

Proteins
Glycerol-3-phosphate acyltransferase 1, mitochondrial (GPAM, Q9HCL2); Glycerol-3-phosphate dehydrogenase [NAD(+)], cytoplasmic (GPD1, P21695); 1-acyl-sn-glycerol-3-phosphate acyltransferase alpha (AGPAT1, Q99943); Diacylglycerol O-acyltransferase 1 (DGAT1, O75907); Phosphatidate phosphatase LPIN1 (LPIN1, Q14693)

Metabolites
Coenzyme A; DG(i-20:0/17:0/0:0); Dihydroxyacetone phosphate; Glycerol 3-phosphate; Heptadecanoyl-CoA; Hydrogen Ion; Isoeicosanoyl-CoA; Isotridecanoyl-CoA; LPA(i-20:0/0:0); NAD; NADH; PA(i-20:0/17:0); Phosphate; TG(i-20:0/17:0/i-13:0); Water

References
PMID 18238778, PMID 21873652, PMID 16214399, PMID 8944226, PMID 24549054, PMID 7772607, PMID 14702039, PMID 17974005